Tryptophan metabolism in Staphylococcus aureus
Subsystem of 72759.16 (emmamglass/PATHGENN), a genome-scale metabolic model of Staphylococcus aureus. It holds 11 reactions and 14 genes.
The model file names no subsystems; reactions are grouped by the subsystem or pathway that their identifiers have in BiGG, VMH, KEGG or MetaCyc, so a group may be only a fragment of its pathway.
The model names genes by KEGG entries, such as sau:SA1924. These are probably homologs, not this organism's own genes.

- 5-Hydroxyindoleacetaldehyde + H2O + NAD <=> 5-Hydroxyindoleacetate + NADH + 2 H+ in the cytosol. 5-Hydroxyindoleacetaldehyde:NAD+ oxidoreductase (EC 1.2.1.3), encoded by sau:SA1924 or sau:SA0162 or sau:SA1736.
- 2 3-Hydroxyanthranilate + 4 O2 => 2 O2- + Cinnavalininate + 2 H2O2 + 2 H+ in the cytosol. Hydorogen-peroxide:hydrogen-peroxide oxidoreductase (EC 1.11.1.21, 1.11.1.6), encoded by rsa:RSal33209_0845 or sau:SA1170.
- Indolepyruvate + H+ <=> CO2 + Indoleacetaldehyde in the cytosol. Indolepyruvate Decarboxylase (EC 4.1.1.43, 4.1.1.74), encoded by schr:DWB92_02035.
- Indoleacetaldehyde + H2O + NAD <=> Indoleacetate + NADH + 2 H+ in the cytosol. Indole-3-acetaldehyde:NAD+ oxidoreductase (EC 1.2.1.3), encoded by sau:SA1924 or sau:SA0162 or sau:SA1736.
- N-Formylkynurenine + H2O <=> L-Kynurenine + Formate + H+ in the cytosol. Arylformamidase (EC 3.5.1.9), encoded by smu:SMU_1172c or sply:Q5A_016075.
- 5-Hydroxy-N-formylkynurenine + H2O <=> 5-Hydroxykynurenine + Formate + H+ in the cytosol. Aryl-formylamine amidohydrolase (EC 3.5.1.9), encoded by smu:SMU_1172c or sply:Q5A_016075.
- Formylanthranilate + H2O <=> Anthranilate + Formate + H+ in the cytosol. N-Formylanthranilate amidohydrolase (EC 3.5.1.9), encoded by smu:SMU_1172c or sply:Q5A_016075.
- Indole-3-acetamide + H2O => NH3 + Indoleacetate in the cytosol. Indole Acetamide Hydrolase (EC 3.5.1.4), encoded by lagg:B0E33_10030 or vei:Veis_0353 or sau:SA2461.
- NAD + CoA + 2-Oxoadipate <=> NADH + CO2 + Glutaryl-CoA in the cytosol. 2-Oxoadipate Dehydrogenase Complex (EC 1.2.4.2, 1.8.1.4, 2.3.1.61), encoded by sav:SAV1413.
- o-Aminomuconate + H2O => NH3 + 4-Oxalocrotonate in the cytosol. 2-Aminomuconate Aminohydrolase (EC 3.5.99.5), encoded by mmai:sS8_3505.
- Serotonin + Acetyl-CoA => N-Acetylserotonin + CoA + H+ in the cytosol. Acetyl-CoA:aralkylamine N-acetyltransferase (EC 2.3.1.87), encoded by pste:PSTEL_08850.